IAI1 (PaulineGHG/aucomana): purine ribonucleosides degradation
Organism: an organism or community that the file does not name
6 reactions and 4 genes.

- adenosine + H+ + H2O → inosine + ammonium in the cytosol. adenosine deaminase, encoded by ECIAI1_1674.
- inosine + phosphate ⇌ hypoxanthine + α-D-ribose-1-phosphate in the cytosol. purine-nucleoside phosphorylase, encoded by ECIAI1_4607.
- adenosine + phosphate ⇌ adenine + α-D-ribose-1-phosphate in the cytosol. purine-nucleoside phosphorylase, encoded by ECIAI1_4607.
- α-D-ribose-1-phosphate ⇌ D-ribose 5-phosphate in the cytosol. phosphopentomutase, encoded by (ECIAI1_4606) or (ECIAI1_3518).
- phosphate + guanosine ⇌ guanine + α-D-ribose-1-phosphate in the cytosol. purine-nucleoside phosphorylase, encoded by ECIAI1_4607.
- xanthosine + phosphate → xanthine + α-D-ribose-1-phosphate in the cytosol. purine-nucleoside phosphorylase, encoded by ECIAI1_4607.

Genes: ECIAI1_1674, ECIAI1_4607, ECIAI1_4606, ECIAI1_3518